Cardiolipin Biosynthesis CL(16:1(9Z)/20:5(5Z,8Z,11Z,14Z,17Z)/14:0/20:2(11Z,14Z)) (SMP0211157)

Organism: Homo sapiens
Category: Metabolite Pathway / Metabolic

Description
Cardiolipin (CL) is an important component of the inner mitochondrial membrane where it constitutes about 20% of the total lipid composition. It is essential for the optimal function of numerous enzymes that are involved in mitochondrial energy metabolism (Wikipedia). Cardiolipin biosynthesis occurs mainly in the mitochondria, but there also exists an alternative synthesis route for CDP-diacylglycerol that takes place in the endoplasmic reticulum. This second route may supplement this pathway. All membrane-localized enzymes are coloured dark green in the image. First, dihydroxyacetone phosphate (or glycerone phosphate) from glycolysis is used by the cytosolic enzyme glycerol-3-phosphate dehydrogenase [NAD(+)] to synthesize sn-glycerol 3-phosphate. Second, the mitochondrial outer membrane enzyme glycerol-3-phosphate acyltransferase esterifies an acyl-group to the sn-1 position of sn-glycerol 3-phosphate to form 1-acyl-sn-glycerol 3-phosphate (lysophosphatidic acid or LPA). Third, the enzyme 1-acyl-sn-glycerol-3-phosphate acyltransferase converts LPA into phosphatidic acid (PA or 1,2-diacyl-sn-glycerol 3-phosphate) by esterifying an acyl-group to the sn-2 position of the glycerol backbone. PA is then transferred to the inner mitochondrial membrane to continue cardiolipin synthesis. Fourth, magnesium-dependent phosphatidate cytidylyltransferase catalyzes the conversion of PA into CDP-diacylglycerol. Fifth, CDP-diacylglycerol--glycerol-3-phosphate 3-phosphatidyltransferase synthesizes phosphatidylglycerophosphate (PGP). Sixth, phosphatidylglycerophosphatase and protein-tyrosine phosphatase dephosphorylates PGP to form phosphatidylglycerol (PG). Last, cardiolipin synthase catalyzes the synthesis of cardiolipin by transferring a phosphatidyl group from a second CDP-diacylglycerol to PG. It requires a divalent metal cation cofactor.

Reactions among these elements
1. Dihydroxyacetone phosphate + NADH => Glycerol 3-phosphate + NAD; enzyme: Glycerol-3-phosphate dehydrogenase [NAD(+)], cytoplasmic (GPD1)
2. CDP-DG(16:1(9Z)/20:5(5Z,8Z,11Z,14Z,17Z)) + Glycerol 3-phosphate => PGP(16:1(9Z)/20:5(5Z,8Z,11Z,14Z,17Z)) + Cytidine monophosphate; enzyme: CDP-diacylglycerol--glycerol-3-phosphate 3-phosphatidyltransferase, mitochondrial
3. LysoPA(16:1(9Z)/0:0) + Eicosapentaenoyl-CoA => Coenzyme A + PA(16:1(9Z)/20:5(5Z,8Z,11Z,14Z,17Z)); enzyme: 1-Acyl-sn-glycerol-3-phosphate acyltransferase epsilon

Proteins
Glycerol-3-phosphate dehydrogenase [NAD(+)], cytoplasmic (GPD1, P21695); 1-Acyl-sn-glycerol-3-phosphate acyltransferase epsilon (AGPAT5, Q9NUQ2); Phosphatidate cytidylyltransferase 2 (CDS2, O95674); CDP-diacylglycerol--glycerol-3-phosphate 3-phosphatidyltransferase, mitochondrial (PGS1, Q32NB8); Phosphatidylglycerophosphatase and protein-tyrosine phosphatase 1 (PTPMT1, Q8WUK0); Cardiolipin synthase (CRLS1, Q9UJA2); Glycerol-3-phosphate acyltransferase

Genes in the diagram
GPAM

Metabolites
CDP-DG(16:1(9Z)/20:5(5Z,8Z,11Z,14Z,17Z)); Coenzyme A; Cytidine monophosphate; Cytidine triphosphate; Dihydroxyacetone phosphate; Eicosapentaenoyl-CoA; Glycerol 3-phosphate; Hydrogen Ion; LysoPA(16:1(9Z)/0:0); NAD; NADH; PA(16:1(9Z)/20:5(5Z,8Z,11Z,14Z,17Z)); PG(16:0/16:0); PGP(16:1(9Z)/20:5(5Z,8Z,11Z,14Z,17Z)); Phosphate; Pyrophosphate; Water

References
PMID 16678169, PMID 21173190, PMID 22409430, PMID 16460752, PMID 24549054, PMID 7772607, PMID 14702039, PMID 17974005